One subsystem of Path2Models BMID000000141046, a genome-scale metabolic model of Bordetella petrii (strain ATCC BAA-461 / DSM 12804 / CCUG 43448): 11 reactions and 24 genes.
The model assigns no subsystems; reactions are grouped by the KEGG pathway of their KEGG reaction, so a group may be only a fragment of its pathway. Arrows are two-way because the pipeline did not curate directions.

1. 4-Maleylacetoacetate cis-trans-isomerase, EC 5.2.1.2
   4-maleylacetoacetate ⇌ 4-fumarylacetoacetate(2-)  (intracellular)
   Genes: Bpet0513 or MetaCyc_GJBO_3188_MONOMER

2. 4-fumarylacetoacetate fumarylhydrolase, EC 3.7.1.2
   H2O + 4-fumarylacetoacetate(2-) ⇌ H(+) + acetoacetate + fumarate(2-)  (intracellular)
   Genes: Bpet4017 or MetaCyc_GJBO_519_MONOMER or MetaCyc_GJBO_2096_MONOMER or MetaCyc_GJBO_4019_MONOMER or MetaCyc_GJBO_4259_MONOMER or MetaCyc_GJBO_4080_MONOMER

3. Homogentisate:oxygen 1,2-oxidoreductase (decyclizing), EC 1.13.11.5
   H(+) + 4-maleylacetoacetate ⇌ homogentisate + dioxygen  (intracellular)
   Genes: Bpet4016 or MetaCyc_GJBO_4079_MONOMER

4. phenylacetonitrile aminohydrolase, EC 3.5.5.1
   2 H2O + phenylacetonitrile ⇌ NH4(+) + phenylacetate  (intracellular)
   Genes: Bpet2740

5. 2-phenylacetamide amidohydrolase, EC 3.5.1.4
   H(+) + H2O + 2-phenylacetamide ⇌ H(+) + NH4(+) + phenylacetate  (intracellular)
   Genes: Bpet3846

6. R05551, EC 3.5.1.4, 3.5.1.49
   H2O + acrylamide ⇌ acrylate + NH4(+)  (intracellular)
   Genes: Bpet3846 or MetaCyc_GJBO_82_MONOMER or MetaCyc_GJBO_290_MONOMER or MetaCyc_GJBO_857_MONOMER or MetaCyc_GJBO_2260_MONOMER or MetaCyc_GJBO_3905_MONOMER

7. R05509, EC 2.8.3.12
   acetate + acryloyl-CoA(4-) ⇌ acrylate + acetyl-CoA(4-)  (intracellular)
   Genes: Bpet3678 or Bpet3679

8. Acrylonitrile aminohydrolase, EC 3.5.5.1, 3.5.5.5, 3.5.5.7
   H(+) + 2 H2O + acrylonitrile ⇌ H(+) + acrylate + NH4(+)  (intracellular)

9. Phenylacetaldehyde:NAD+ oxidoreductase, EC 1.2.1.39, 1.2.1.5
   H2O + phenylacetaldehyde + NAD(+) ⇌ 2 H(+) + NADH(2-) + phenylacetate  (intracellular)
   Genes: MetaCyc_GJBO_1272_MONOMER

10. 2-phenylacetamide hydro-lyase (nitrile-forming), EC 4.2.1.84
   H2O + phenylacetonitrile ⇌ 2-phenylacetamide  (intracellular)
   Genes: Bpet1415 or Bpet1416

11. acrylamide hydro-lyase, EC 4.2.1.66, 4.2.1.84
   H2O + acrylonitrile ⇌ acrylamide  (intracellular)
   Genes: Bpet1415 or Bpet1416 or MetaCyc_GJBO_1431_MONOMER or MetaCyc_GJBO_1432_MONOMER

Genes: Bpet0513, MetaCyc_GJBO_3188_MONOMER, Bpet4016, MetaCyc_GJBO_4079_MONOMER, Bpet4017, MetaCyc_GJBO_519_MONOMER, MetaCyc_GJBO_2096_MONOMER, MetaCyc_GJBO_4019_MONOMER, MetaCyc_GJBO_4259_MONOMER, MetaCyc_GJBO_4080_MONOMER, Bpet3846, Bpet2740, Bpet1415, Bpet1416, Bpet3678, Bpet3679, MetaCyc_GJBO_82_MONOMER, MetaCyc_GJBO_290_MONOMER, MetaCyc_GJBO_857_MONOMER, MetaCyc_GJBO_2260_MONOMER, MetaCyc_GJBO_3905_MONOMER, MetaCyc_GJBO_1431_MONOMER, MetaCyc_GJBO_1432_MONOMER, MetaCyc_GJBO_1272_MONOMER

Subsystem: Styrene degradation